AGORA2 Moraxella catarrhalis 25240: Nucleotide salvage pathway
Organism: Moraxella catarrhalis 25240
4 reactions and 3 genes.
Reactions are grouped by the subsystem they have in other AGORA2 strains.

reaction | equation | compartment | EC | gene rule | PMID
Adenine Phosphoribosyltransferase | Adenine + 5-Phospho-alpha-D-ribose 1-diphosphate -> AMP + Diphosphate | cytoplasm | 2.4.2.7, 2.4.2.8 | Moraxella_catarrhalis_25240__.RAST.CDS.1440 | -
Guanine Phosphoribosyltransferase | Guanine + 5-Phospho-alpha-D-ribose 1-diphosphate -> GMP + Diphosphate | cytoplasm | 2.4.2.22, 2.4.2.7, 2.4.2.8 | Moraxella_catarrhalis_25240__.RAST.CDS.1612 | -
Hypoxanthine Phosphoribosyltransferase (Hypoxanthine) | Hypoxanthine + 5-Phospho-alpha-D-ribose 1-diphosphate -> IMP + Diphosphate | cytoplasm | 2.4.2.8 | Moraxella_catarrhalis_25240__.RAST.CDS.1612 | -
uracil phosphoribosyltransferase | 5-Phospho-alpha-D-ribose 1-diphosphate + uracil -> Diphosphate + UMP | cytoplasm | 2.4.2.9 | Moraxella_catarrhalis_25240__.RAST.CDS.273 and unknown gene | -